Arginine and proline metabolism in Bacteroides thetaiotaomicron
Subsystem of Bacteroides_thetaiotaomicron (ChildrenGutMicrobialGEMs), a genome-scale metabolic model of Bacteroides thetaiotaomicron. It holds 14 reactions.

- H+ + L-Arginine -> CO2 + Agmatine in the cyrosol. L-Arginine carboxy-lyase (EC 4.1.1.19), no gene assigned.
- H2O + Agmatine -> NH3 + N-Carbamoylputrescine in the cyrosol. Agmatine iminohydrolase (EC 3.5.3.12), no gene assigned.
- H2O + Agmatine -> Urea + Putrescine in the cyrosol. Agmatine amidinohydrolase (EC 3.5.3.11), encoded by unknown gene.
- NAD + L-Proline <-> H+ + NADH + 1-Pyrroline-5-carboxylate in the cyrosol. L-Proline:NAD+ 5-oxidoreductase (EC 1.5.1.2), no gene assigned.
- NADP + L-Proline <-> H+ + NADPH + 1-Pyrroline-5-carboxylate in the cyrosol. L-Proline:NADP+ 5-oxidoreductase (EC 1.5.1.2), no gene assigned.
- 2-Oxoglutarate + N-Acetylornithine <-> L-Glutamate + 2-Acetamido-5-oxopentanoate in the cyrosol. N2-Acetyl-L-ornithine:2-oxoglutarate aminotransferase (EC 2.6.1.11), no gene assigned.
- H2O + 4-Guanidinobutanamide -> NH3 + 4-Guanidinobutanoate in the cyrosol. 4-Guanidinobutanamide amidohydrolase (EC 3.5.1.4), no gene assigned.
- NADPH + L-Glutamyl 5-phosphate -> NADP + Phosphate + L-Glutamate5-semialdehyde in the cyrosol. L-Glutamate-5-semialdehyde:NADP+ 5-oxidoreductase (phosphorylationg) (EC 1.2.1.41), no gene assigned.
- L-Glutamate5-semialdehyde -> H+ + H2O + 1-Pyrroline-5-carboxylate in the cyrosol. L-glutamate 5-semialdehyde dehydratase (spontaneous), encoded by unknown gene.
- H2O + N-Acetylornithine <-> Acetate + Ornithine in the cyrosol. N2-Acetyl-L-ornithine amidohydrolase (EC 3.5.1.14), no gene assigned.
- Carbamoylphosphate + N-Acetylornithine -> 2 H+ + Phosphate + N-Acetyl-L-citrulline in the cyrosol. carbamoyl-phosphate:N2-acetyl-L-ornithine carbamoyltransferase (EC 2.1.3.9), no gene assigned.
- H+ + ATP + N-Acetyl-L-glutamate <-> ADP + n-acetylglutamyl-phosphate in the cyrosol. ATP:N-acetyl-L-glutamate 5-phosphotransferase (EC 2.7.2.8), no gene assigned.
- NADPH + n-acetylglutamyl-phosphate -> NADP + Phosphate + 2-Acetamido-5-oxopentanoate in the cyrosol. N-Acetyl-L-glutamate-5-semialdehyde:NADP+ 5-oxidoreductase (EC 1.2.1.38), no gene assigned.
- 2 H2O + NADP + 2 Citrulline + 2 NO -> H+ + NADPH + 2 O2 + 2 N-(omega)-Hydroxyarginine in the cyrosol. N-(omega)-Hydroxyarginine,NADPH:oxygen oxidoreductase(nitric-oxide-forming) (EC 1.14.13.39), encoded by unknown gene.